KBase model GCF_000019685.1: Propanoate metabolism
Organism: Borrelia duttonii Ly
4 reactions and 2 genes.
The model file names no subsystems; reactions are grouped by the subsystem or pathway that their identifiers have in BiGG, VMH, KEGG or MetaCyc, so a group may be only a fragment of its pathway.

reaction | equation | compartment | EC | gene rule | PMID
propanoyl-CoA:phosphate propanoyltransferase | Phosphate + Propionyl-CoA ⇌ CoA + Propionyl phosphate | cytosol | 2.3.1.-, 2.3.1.222, 2.3.1.8 | BDU_RS02935 | -
ATP:propanoate phosphotransferase | ATP + Propionate ⇌ ADP + Propionyl phosphate | cytosol | 2.7.2.1, 2.7.2.15 | BDU_RS03115 | -
Propane-1,2-diol:NAD+ oxidoreductase | NADH + H+ + L-Lactaldehyde → NAD + 1,2-Propanediol | cytosol | 1.1.1.77 | - | -
Propane-1,2-diol hydro-lyase | 1,2-Propanediol → H2O + Propanal | cytosol | 4.2.1.28 | - | -